# Metabolic pathways - Desulfosarcina widdelii (part 7 of 8)
KEGG pathway dwd01100
Organism: Desulfosarcina widdelii (Prokaryotes > Bacteria > Thermodesulfobacteriota > Desulfosarcina)
Projected from a reference pathway through KEGG orthologs, so not all of it need apply to this organism.

Further reactions
- dGTP <=> dGMP. dGTP + H2O <=> dGMP + Diphosphate (R01855, EC 3.6.1.-). Catalysed by XTP/dITP diphosphohydrolase: DSCW_53900.
- dGTP <=> Deoxyguanosine. dGTP + H2O <=> Deoxyguanosine + Triphosphate (R01856, EC 3.1.5.1). Catalysed by dGTPase: DSCW_07410, DSCW_38900.
- Deoxyguanosine <=> dGMP. dGMP + H2O <=> Deoxyguanosine + Orthophosphate (R01968, EC 3.1.3.5). Catalysed by 5'/3'-nucleotidase: DSCW_49590, surE.
- Deoxyguanosine <=> Guanine. Deoxyguanosine + Orthophosphate <=> Guanine + 2-Deoxy-D-ribose 1-phosphate (R01969, EC 2.4.2.1). Catalysed by purine-nucleoside phosphorylase: punA.
- GTP <=> dGTP. GTP + Formate <=> dGTP + CO2 + H2O (R11633, EC 1.1.98.6). Catalysed by ribonucleoside-triphosphate reductase (formate): DSCW_24490.
- Tetrahydrofolate <=> Folinic acid. Folinic acid + L-Glutamate <=> Tetrahydrofolate + N-Formyl-L-glutamate (R03189, EC 2.1.2.5). Catalysed by glutamate formiminotransferase / formiminotetrahydrofolate cyclodeaminase: DSCW_43640.
- Folinic acid <=> 5,10-Methenyltetrahydrofolate. ATP + Folinic acid + H+ <=> ADP + Orthophosphate + 5,10-Methenyltetrahydrofolate (R02301, EC 6.3.3.2). Catalysed by 5-formyltetrahydrofolate cyclo-ligase: DSCW_25340.
- 5,10-Methenyltetrahydrofolate <=> 5-Formiminotetrahydrofolate. 5-Formiminotetrahydrofolate + H+ <=> 5,10-Methenyltetrahydrofolate + Ammonia (R02302, EC 4.3.1.4). Catalysed by glutamate formiminotransferase / formiminotetrahydrofolate cyclodeaminase: DSCW_43640.
- Tetrahydrofolate <=> 10-Formyltetrahydrofolate. L-Methionyl-tRNA + 10-Formyltetrahydrofolate <=> Tetrahydrofolate + N-Formylmethionyl-tRNA (R03940, EC 2.1.2.9). Catalysed by methionyl-tRNA formyltransferase: fmt (DSCW_02480).
- Tetrahydrofolate <=> 5,10-Methenyltetrahydrofolate. 5'-Phosphoribosylglycinamide + 5,10-Methenyltetrahydrofolate + H2O <=> 5'-Phosphoribosyl-N-formylglycinamide + Tetrahydrofolate (R04326, EC 2.1.2.2). Catalysed by phosphoribosylglycinamide formyltransferase 1: purN.
- L-Methionine <=> Methanethiol. O-Acetyl-L-homoserine + Methanethiol <=> L-Methionine + Acetate (R00651, EC 2.5.1.49). Catalysed by O-acetylhomoserine (thiol)-lyase: DSCW_46720.
- Hydrogen sulfide <=> Thiosulfate. Thiosulfate + Menaquinol <=> Sulfite + Hydrogen sulfide + Menaquinone (R10149, EC 1.8.5.5). Catalysed by thiosulfate reductase / polysulfide reductase chain A: DSCW_28610, DSCW_31190.
- AMP <=> Adenine. AMP + H2O <=> Adenine + D-Ribose 5-phosphate (R00182, EC 3.2.2.4). Catalysed by AMP nucleosidase: amn (DSCW_27710).
- Adenosine <=> Adenine. Adenosine + Orthophosphate <=> Adenine + alpha-D-Ribose 1-phosphate (R01561, EC 2.4.2.1). Catalysed by purine-nucleoside phosphorylase: punA; purine-nucleoside/S-methyl-5'-thioadenosine phosphorylase / adenosine deaminase: DSCW_67350.
- ATP <=> AMP. ATP + H2O <=> AMP + Diphosphate (R00087, EC 3.6.1.9). Catalysed by nucleoside triphosphate diphosphatase: DSCW_15440.
- ATP <=> 3',5'-Cyclic AMP. ATP <=> 3',5'-Cyclic AMP + Diphosphate (R00089, EC 4.6.1.1). Catalysed by adenylate cyclase: DSCW_13720, DSCW_16350, DSCW_21650, DSCW_29380, cyaN, DSCW_32840, DSCW_32900, DSCW_34740, DSCW_37730, DSCW_40980, DSCW_48650, DSCW_55480, DSCW_59440, DSCW_59480, DSCW_61690; adenylate cyclase, class 2: DSCW_66090.
- dATP <=> dADP. dATP + Pyruvate <=> dADP + Phosphoenolpyruvate (R01138, EC 2.7.1.40). Catalysed by pyruvate kinase: DSCW_32120, DSCW_55420.
- dADP <=> dAMP. ATP + dAMP <=> ADP + dADP (R01547, EC 2.7.4.3). Catalysed by adenylate kinase: adk.
- dAMP <=> Deoxyadenosine. dAMP + H2O <=> Deoxyadenosine + Orthophosphate (R02088, EC 3.1.3.5). Catalysed by 5'/3'-nucleotidase: DSCW_49590, surE.
- Deoxyadenosine <=> Adenine. Deoxyadenosine + Orthophosphate <=> Adenine + 2-Deoxy-D-ribose 1-phosphate (R02557, EC 2.4.2.1). Catalysed by purine-nucleoside phosphorylase: punA.
- ATP <=> dATP. ATP + Formate <=> dATP + CO2 + H2O (R11634, EC 1.1.98.6). Catalysed by ribonucleoside-triphosphate reductase (formate): DSCW_24490.
- Methanethiol <=> Dimethyl sulfide. S-Adenosyl-L-methionine + Methanethiol <=> S-Adenosyl-L-homocysteine + Dimethyl sulfide (R11546, EC 2.1.1.334). Catalysed by methanethiol S-methyltransferase: DSCW_40390.
- L-Methionine <=> Methanethiol. L-Methionine + H2O <=> Methanethiol + Ammonia + 2-Oxobutanoate (R00654, EC 4.4.1.11). Catalysed by methionine-gamma-lyase: DSCW_14870.
- Cob(I)yrinate a,c diamide <=> Adenosyl cobyrinate a,c diamide. Cob(I)yrinate a,c diamide + ATP <=> Adenosyl cobyrinate a,c diamide + Triphosphate (R05220, EC 2.5.1.17). Catalysed by cob(I)alamin adenosyltransferase: yvqK; cob(I)alamin adenosyltransferase: DSCW_15820, cobO.
- Hypoxanthine <=> Adenine. Adenine + H2O <=> Hypoxanthine + Ammonia (R01244, EC 3.5.4.2). Catalysed by adenine deaminase: ade_1 (DSCW_32460), ade_2 (DSCW_50140).
- Hypoxanthine <=> Deoxyinosine. Deoxyinosine + Orthophosphate <=> Hypoxanthine + 2-Deoxy-D-ribose 1-phosphate (R02748, EC 2.4.2.1). Catalysed by purine-nucleoside phosphorylase: punA.
- IMP <=> Hypoxanthine. IMP + Diphosphate <=> Hypoxanthine + 5-Phospho-alpha-D-ribose 1-diphosphate (R01132, EC 2.4.2.8). Catalysed by hypoxanthine phosphoribosyltransferase: hpt.
- Dimethylallyl diphosphate <=> tRNA containing 6-isopentenyladenosine. Dimethylallyl diphosphate + tRNA adenine <=> Diphosphate + tRNA containing 6-isopentenyladenosine (R01122, EC 2.5.1.75). Catalysed by tRNA dimethylallyltransferase: miaA (DSCW_61050).
- 2-Oxobutanoate <=> Propanoyl-CoA. 2 Oxidized ferredoxin + 2-Oxobutanoate + CoA <=> 2 Reduced ferredoxin + Propanoyl-CoA + CO2 + 2 H+ (R01199, EC 1.2.7.1). Catalysed by pyruvate ferredoxin oxidoreductase alpha subunit: porA; pyruvate ferredoxin oxidoreductase beta subunit: DSCW_62050; pyruvate ferredoxin oxidoreductase gamma subunit: DSCW_62020.
- D-Fructose <=> D-Fructose 6-phosphate. ATP + D-Fructose <=> ADP + D-Fructose 6-phosphate (R00760, EC 2.7.1.4). Catalysed by fructokinase: scrK (DSCW_13110).
- D-Fructose 1-phosphate <=> Glycerone phosphate. D-Fructose 1-phosphate <=> Glycerone phosphate + D-Glyceraldehyde (R02568, EC 4.1.2.13). Catalysed by fructose 1,6-bisphosphate aldolase/phosphatase: DSCW_57600; fructose-bisphosphate aldolase, class II: DSCW_15410.
- D-Mannose <=> D-Mannose 6-phosphate. Protein N(pi)-phospho-L-histidine + D-Mannose <=> Protein histidine + D-Mannose 6-phosphate (R02630, EC 2.7.1.191). Catalysed by mannose PTS system EIIA component: DSCW_12700.
- beta-D-Glucose <=> beta-D-Glucose 6-phosphate. ATP + beta-D-Glucose <=> ADP + beta-D-Glucose 6-phosphate (R01600, EC 2.7.1.2). Catalysed by glucokinase: glk.
- CTP <=> CMP. CTP + H2O <=> CMP + Diphosphate (R00515, EC 3.6.1.9, 3.6.1.-). Catalysed by nucleoside triphosphate diphosphatase: DSCW_15440; nucleoside triphosphate pyrophosphatase: DSCW_07540.
- CMP <=> Cytidine. CMP + H2O <=> Cytidine + Orthophosphate (R00511, EC 3.1.3.5). Catalysed by 5'/3'-nucleotidase: DSCW_49590, surE.
- Uracil <=> Cytosine. Cytosine + H2O <=> Uracil + Ammonia (R00974, EC 3.5.4.1). Catalysed by cytosine/creatinine deaminase: codA1 (DSCW_40590).
- CDP <=> CMP. ATP + CMP <=> ADP + CDP (R00512, EC 2.7.4.25). Catalysed by CMP/dCMP kinase: cmk (DSCW_12410).
- dUDP <=> dUMP. ATP + dUMP <=> ADP + dUDP (R02098, EC 2.7.4.9). Catalysed by dTMP kinase: tmk.
- dUMP <=> dCMP. dCMP + H2O <=> dUMP + Ammonia (R01663, EC 3.5.4.12). Catalysed by dCMP deaminase: DSCW_38400.
- dUTP <=> UTP. UTP + Formate <=> dUTP + CO2 + H2O (R11635, EC 1.1.98.6). Catalysed by ribonucleoside-triphosphate reductase (formate): DSCW_24490.
- CTP <=> dCTP. CTP + Formate <=> dCTP + CO2 + H2O (R11636, EC 1.1.98.6). Catalysed by ribonucleoside-triphosphate reductase (formate): DSCW_24490.
- L-Lysine <=> (3S)-3,6-Diaminohexanoate (R00461, EC 5.4.3.2). Catalysed by lysine 2,3-aminomutase: DSCW_20720, kamA (DSCW_40890).
- Glutaryl-CoA <=> Glutaconyl-1-CoA. Glutaryl-CoA + Acceptor <=> Glutaconyl-1-CoA + Reduced acceptor (R05579, EC 1.3.99.32). Catalysed by glutaryl-CoA dehydrogenase (non-decarboxylating): acdB (DSCW_66360).
- Glutaconyl-1-CoA <=> Crotonoyl-CoA. Glutaconyl-1-CoA <=> Crotonoyl-CoA + CO2 (R03028, EC 7.2.4.5). Catalysed by glutaconyl-CoA decarboxylase subunit alpha: DSCW_22800; carboxybiotin decarboxylase: DSCW_41940, DSCW_57850.
- D-Lysine <=> 6-Amino-2-oxohexanoate. D-Lysine + 2-Oxo acid <=> 6-Amino-2-oxohexanoate + D-Amino acid (R02851, EC 2.6.1.21). Catalysed by D-alanine transaminase: dat.
- L-Serine <=> D-Serine (R00589, EC 5.1.1.10). Catalysed by amino-acid racemase: DSCW_39830.
- L-Serine <=> Dehydroalanine. L-Serine <=> Dehydroalanine + H2O (R00590, EC 4.3.1.17). Catalysed by L-serine dehydratase: DSCW_06640.
- L-Serine <=> 5,10-Methylenetetrahydromethanopterin. L-Serine + 5,6,7,8-Tetrahydromethanopterin <=> 5,10-Methylenetetrahydromethanopterin + Glycine + H2O (R09099, EC 2.1.2.1). Catalysed by glycine hydroxymethyltransferase: glyA_1, glyA_2.
- Chitin <=> N-Acetyl-D-glucosamine. Chitin + H2O <=> N-Acetyl-D-glucosamine + Chitin (R01206, EC 3.2.1.14). Catalysed by chitinase: DSCW_13300, DSCW_24510.
- Chitin <=> Chitobiose. Chitin + H2O <=> Chitobiose + Chitin (R02334, EC 3.2.1.14). Catalysed by chitinase: DSCW_13300, DSCW_24510.
- Chitobiose <=> N-Acetyl-D-glucosamine. Chitobiose + H2O <=> 2 N-Acetyl-D-glucosamine (R00022, EC 3.2.1.52). Catalysed by beta-N-acetylhexosaminidase: DSCW_64520.
- Uroporphyrinogen I <=> Coproporphyrinogen I. Uroporphyrinogen I <=> Coproporphyrinogen I + 4 CO2 (R04972, EC 4.1.1.37). Catalysed by uroporphyrinogen decarboxylase: DSCW_26210.
- Hydroxyproline <=> L-1-Pyrroline-3-hydroxy-5-carboxylate. Hydroxyproline + NAD+ <=> L-1-Pyrroline-3-hydroxy-5-carboxylate + NADH + H+ (R03291, EC 1.5.1.2). Catalysed by pyrroline-5-carboxylate reductase: DSCW_24420.
- Hydroxyproline <=> L-1-Pyrroline-3-hydroxy-5-carboxylate. Hydroxyproline + NADP+ <=> L-1-Pyrroline-3-hydroxy-5-carboxylate + NADPH + H+ (R03293, EC 1.5.1.2). Catalysed by pyrroline-5-carboxylate reductase: DSCW_24420.
- Hydroxyproline <=> (S)-1-Pyrroline-5-carboxylate. Hydroxyproline <=> (S)-1-Pyrroline-5-carboxylate + H2O (R11819, EC 4.2.1.172). Catalysed by trans-4-hydroxy-L-proline dehydratase: DSCW_54540.
- L-Proline <=> D-Proline (R01255, EC 5.1.1.4). Catalysed by proline racemase: prdF (DSCW_20780), DSCW_54570.
- alpha-D-Ribose 1-phosphate <=> D-Ribose 5-phosphate (R01057, EC 5.4.2.2). Catalysed by phosphoglucomutase: pmm.
- UMP <=> UTP. UTP + H2O <=> UMP + Diphosphate (R00662, EC 3.6.1.9, 3.6.1.-). Catalysed by nucleoside triphosphate diphosphatase: DSCW_15440; nucleoside triphosphate pyrophosphatase: DSCW_07540.
- UMP <=> Uridine. UMP + H2O <=> Uridine + Orthophosphate (R00963, EC 3.1.3.5). Catalysed by 5'/3'-nucleotidase: DSCW_49590, surE.
- UMP <=> Uracil. UMP + Diphosphate <=> Uracil + 5-Phospho-alpha-D-ribose 1-diphosphate (R00966, EC 2.4.2.9). Catalysed by uracil phosphoribosyltransferase: upp (DSCW_28760).
- Riboflavin <=> FMN. FMN + H2O <=> Riboflavin + Orthophosphate (R00548, EC 3.1.3.2). Catalysed by acid phosphatase (class A): phoC (DSCW_22420).
- Thiamin diphosphate <=> Thiamin monophosphate. Thiamin diphosphate + H2O <=> Thiamin monophosphate + Orthophosphate (R00615, EC 3.6.1.-). Catalysed by ribosome biogenesis GTPase / thiamine phosphate phosphatase: rsgA.
- Thiamin diphosphate <=> Thiamin triphosphate. Thiamin diphosphate + ADP <=> Thiamin triphosphate + AMP (R11319, EC 2.7.4.3). Catalysed by adenylate kinase: adk.
- Inositol 1-phosphate <=> myo-Inositol. Inositol 1-phosphate + H2O <=> myo-Inositol + Orthophosphate (R01185, EC 3.1.3.25). Catalysed by myo-inositol-1(or 4)-monophosphatase: hisN, DSCW_02970.
- Menaquinone <=> Menaquinol. Menaquinone + H+ + NADH <=> Menaquinol + NAD+ (R02964, EC 1.6.5.2). Catalysed by NAD(P)H dehydrogenase (quinone): DSCW_49790, DSCW_59080.
- 2-Polyprenyl-6-methoxy-1,4-benzoquinone <=> 2-Polyprenyl-3-methyl-6-methoxy-1,4-benzoquinone. 2-Polyprenyl-6-methoxy-1,4-benzoquinone + S-Adenosyl-L-methionine <=> 2-Polyprenyl-3-methyl-6-methoxy-1,4-benzoquinone + S-Adenosyl-L-homocysteine (R08774). Catalysed by demethylmenaquinone methyltransferase / 2-methoxy-6-polyprenyl-1,4-benzoquinol methylase: ubiE_1, ubiE_2.
- Links Ubiquinol and Ubiquinone. 2 Ubiquinol + Oxygen + 4 H+ <=> 2 Ubiquinone + 2 H2O + 4 H+ (R11325, EC 7.1.1.7). Catalysed by cytochrome bd ubiquinol oxidase subunit I: DSCW_37660, cydA (DSCW_49770); cytochrome bd ubiquinol oxidase subunit II: DSCW_37670, cydB (DSCW_49760).
- L-Aspartate 4-semialdehyde <=> L-Homocysteine. Hydrogen sulfide + L-Aspartate 4-semialdehyde + 2 Reduced ferredoxin + 2 H+ <=> L-Homocysteine + H2O + 2 Oxidized ferredoxin (R12505, EC 2.8.1.16). Catalysed by L-aspartate semialdehyde sulfurtransferase: DSCW_12590; L-aspartate semialdehyde sulfurtransferase ferredoxin: DSCW_03320.
- meso-2,6-Diaminoheptanedioate <=> UDP-N-acetylmuramoyl-L-alanyl-gamma-D-glutamyl-meso-2,6-diaminopimelate. ATP + UDP-N-acetylmuramoyl-L-alanyl-D-glutamate + meso-2,6-Diaminoheptanedioate <=> ADP + Orthophosphate + UDP-N-acetylmuramoyl-L-alanyl-gamma-D-glutamyl-meso-2,6-diaminopimelate (R02788, EC 6.3.2.13). Catalysed by UDP-N-acetylmuramoyl-L-alanyl-D-glutamate--2,6-diaminopimelate ligase: murE (DSCW_25530).
- UDP-N-acetylmuramoyl-L-alanyl-gamma-D-glutamyl-meso-2,6-diaminopimelate <=> UDP-N-acetylmuramoyl-L-alanyl-D-glutamyl-6-carboxy-L-lysyl-D-alanyl-D-alanine. ATP + UDP-N-acetylmuramoyl-L-alanyl-gamma-D-glutamyl-meso-2,6-diaminopimelate + D-Alanyl-D-alanine <=> ADP + Orthophosphate + UDP-N-acetylmuramoyl-L-alanyl-D-glutamyl-6-carboxy-L-lysyl-D-alanyl-D-alanine (R04617, EC 6.3.2.10). Catalysed by UDP-N-acetylmuramoyl-tripeptide--D-alanyl-D-alanine ligase: murF (DSCW_25520).
- UDP-N-acetylmuramoyl-L-alanyl-D-glutamyl-6-carboxy-L-lysyl-D-alanyl-D-alanine <=> Undecaprenyl-diphospho-N-acetylmuramoyl-L-alanyl-D-glutamyl-meso-2,6-diaminopimeloyl-D-alanyl-D-alanine. UDP-N-acetylmuramoyl-L-alanyl-D-glutamyl-6-carboxy-L-lysyl-D-alanyl-D-alanine + di-trans,poly-cis-Undecaprenyl phosphate <=> UMP + Undecaprenyl-diphospho-N-acetylmuramoyl-L-alanyl-D-glutamyl-meso-2,6-diaminopimeloyl-D-alanyl-D-alanine (R05630, EC 2.7.8.13). Catalysed by phospho-N-acetylmuramoyl-pentapeptide-transferase: mraY (DSCW_25510).
- Undecaprenyl-diphospho-N-acetylmuramoyl-L-alanyl-D-glutamyl-meso-2,6-diaminopimeloyl-D-alanyl-D-alanine <=> Undecaprenyl-diphospho-N-acetylmuramoyl-(N-acetylglucosamine)-L-alanyl-D-glutamyl-meso-2,6-diaminopimeloyl-D-alanyl-D-alanine. Undecaprenyl-diphospho-N-acetylmuramoyl-L-alanyl-D-glutamyl-meso-2,6-diaminopimeloyl-D-alanyl-D-alanine + UDP-N-acetyl-alpha-D-glucosamine <=> Undecaprenyl-diphospho-N-acetylmuramoyl-(N-acetylglucosamine)-L-alanyl-D-glutamyl-meso-2,6-diaminopimeloyl-D-alanyl-D-alanine + UDP (R05032, EC 2.4.1.227). Catalysed by UDP-N-acetylglucosamine--N-acetylmuramyl-(pentapeptide) pyrophosphoryl-undecaprenol N-acetylglucosamine transferase: murG (DSCW_25480).
- UDP-glucose <=> D-Glucose 1-phosphate. UDP-glucose + H2O <=> UMP + D-Glucose 1-phosphate (R00287, EC 3.6.1.9). Catalysed by nucleoside triphosphate diphosphatase: DSCW_15440.
- Sucrose <=> D-Glucose 1-phosphate. Sucrose + Orthophosphate <=> D-Fructose + D-Glucose 1-phosphate (R00803, EC 2.4.1.7). Catalysed by sucrose phosphorylase: gtfA (DSCW_13090).
- O-Succinyl-L-homoserine <=> 2-Oxobutanoate. O-Succinyl-L-homoserine + H2O <=> 2-Oxobutanoate + Succinate + Ammonia (R00999, EC 2.5.1.48). Catalysed by cystathionine gamma-synthase: mdeA, DSCW_31590.
- O-Succinyl-L-homoserine <=> L-Homocysteine. O-Succinyl-L-homoserine + Hydrogen sulfide <=> L-Homocysteine + Succinate (R01288, EC 2.5.1.48). Catalysed by cystathionine gamma-synthase: mdeA, DSCW_31590.
- Cobamide coenzyme <=> Adenosyl cobinamide phosphate. Cobamide coenzyme + H2O <=> Adenosyl cobinamide phosphate + alpha-Ribazole (R12857). Catalysed by adenosylcobalamin phosphodiesterase: DSCW_18980.
- Toluate <=> cis-1,2-Dihydroxy-4-methylcyclohexa-3,5-diene-1-carboxylate. Toluate + Oxygen + NADPH + H+ <=> cis-1,2-Dihydroxy-4-methylcyclohexa-3,5-diene-1-carboxylate + NADP+ (R05291, EC 1.14.12.-). Catalysed by benzoate/toluate 1,2-dioxygenase reductase component: DSCW_28710.
- Phenylacetyl-CoA <=> Phenylacetic acid. Phenylacetyl-CoA + H2O <=> Phenylacetic acid + CoA (R09840, EC 3.1.2.-). Catalysed by acyl-CoA thioesterase: DSCW_42760.
- 3-Hydroxyanthranilate <=> Cinnavalininate. 2 3-Hydroxyanthranilate + 4 Oxygen <=> Cinnavalininate + 2 Superoxide + 2 Hydrogen peroxide + 2 H+ (R02670, EC 1.11.1.21, 1.11.1.6). Catalysed by catalase: katA (DSCW_19960); catalase-peroxidase: katG.
- Nicotinate D-ribonucleotide <=> Nicotinate. Nicotinate D-ribonucleotide + Diphosphate + ADP + Orthophosphate <=> Nicotinate + 5-Phospho-alpha-D-ribose 1-diphosphate + ATP + H2O + H+ (R01724, EC 6.3.4.21). Catalysed by nicotinate phosphoribosyltransferase: DSCW_37350.
- Nicotinate D-ribonucleotide <=> Deamino-NAD+. Deamino-NAD+ + H2O <=> AMP + Nicotinate D-ribonucleotide (R03004, EC 3.6.1.9). Catalysed by nucleoside triphosphate diphosphatase: DSCW_15440.
- Nicotinate D-ribonucleotide <=> Nicotinate D-ribonucleoside. Nicotinate D-ribonucleotide + H2O <=> Nicotinate D-ribonucleoside + Orthophosphate (R03346, EC 3.1.3.5). Catalysed by 5'/3'-nucleotidase: DSCW_49590, surE.
- Nicotinate D-ribonucleoside <=> Nicotinate. Nicotinate D-ribonucleoside + Orthophosphate <=> Nicotinate + alpha-D-Ribose 1-phosphate + H+ (R02295, EC 2.4.2.1). Catalysed by purine-nucleoside phosphorylase: punA.
- NAD+ <=> NADP+. ATP + NAD+ <=> ADP + NADP+ (R00104, EC 2.7.1.23). Catalysed by NAD+ kinase: nadK (DSCW_39040).
- NAD+ <=> Nicotinamide. NAD+ + Histone N6-acetyl-L-lysine + H2O <=> Nicotinamide + Histone-L-lysine + O-Acetyl-ADP-ribose + H+ (R10633, EC 2.3.1.286). Catalysed by NAD-dependent protein deacetylase/lipoamidase: cobB_1 (DSCW_00160), DSCW_23990.
- NAD+ <=> Nicotinamide. NAD+ + Protein N6-acetyl-L-lysine + H2O <=> Nicotinamide + Protein lysine + O-Acetyl-ADP-ribose + H+ (R10634, EC 2.3.1.286). Catalysed by NAD-dependent protein deacetylase/lipoamidase: cobB_1, DSCW_23990.
- NAD+ <=> NADP+. NADPH + NAD+ + H+ <=> NADP+ + NADH + H+ (R13176, EC 7.1.1.1). Catalysed by proton-translocating NAD(P)+ transhydrogenase subunit alpha: pntA (DSCW_06070), DSCW_06080, DSCW_34110, pntAA (DSCW_34120); proton-translocating NAD(P)+ transhydrogenase subunit beta: pntB_1 (DSCW_06090), pntB_2 (DSCW_34100).
- dGDP <=> dGTP. dGTP + Pyruvate <=> dGDP + Phosphoenolpyruvate (R01858, EC 2.7.1.40). Catalysed by pyruvate kinase: DSCW_32120, DSCW_55420.
- dGDP <=> dGMP. ATP + dGMP <=> ADP + dGDP (R02090, EC 2.7.4.8). Catalysed by guanylate kinase: gmk.
- dCDP <=> dCMP. ATP + dCMP <=> ADP + dCDP (R01665, EC 2.7.4.25). Catalysed by CMP/dCMP kinase: cmk.
- L-Alanine <=> Pyruvate. L-Alanine + NAD+ + H2O <=> Pyruvate + Ammonia + NADH + H+ (R00396, EC 1.4.1.1). Catalysed by alanine dehydrogenase: ald_1 (DSCW_23450), ald_2 (DSCW_53640).
- L-Alanine <=> D-Alanine (R00401, EC 5.1.1.1). Catalysed by alanine racemase: alr1 (DSCW_64110).
- (1R,6S)-1,6-Dihydroxycyclohexa-2,4-diene-1-carboxylate <=> Benzoate. Benzoate + NADPH + H+ + Oxygen <=> (1R,6S)-1,6-Dihydroxycyclohexa-2,4-diene-1-carboxylate + NADP+ (R05622, EC 1.14.12.10). Catalysed by benzoate/toluate 1,2-dioxygenase reductase component: DSCW_28710.
- Formylmethanofuran <=> Formate. Formylmethanofuran + H2O <=> Formate + Methanofuran (R08060, EC 1.2.7.12). Catalysed by formylmethanofuran dehydrogenase subunit E: DSCW_27200.
- Formate <=> CO2. Formate + NAD+ <=> H+ + CO2 + NADH (R00519, EC 1.17.1.9). Catalysed by formate dehydrogenase major subunit: fdnG-3 (DSCW_31080), fdhA (DSCW_46380); formate dehydrogenase iron-sulfur subunit: DSCW_31070, DSCW_33260, DSCW_42120, DSCW_46390, DSCW_55230.
- Formate <=> CO2. Formate + Coenzyme F420 <=> CO2 + Reduced coenzyme F420 (R10797, EC 1.17.98.3). Catalysed by formate dehydrogenase (coenzyme F420) beta subunit: DSCW_47550, DSCW_60930, DSCW_61120; formate dehydrogenase (coenzyme F420) alpha subunit: DSCW_21250.
- L-Citrulline <=> L-Arginine. L-Arginine + H2O <=> L-Citrulline + Ammonia (R00552, EC 3.5.3.6). Catalysed by arginine deiminase: DSCW_13140.
- 4-Guanidinobutanoate <=> 4-Aminobutanoate. L-Arginine + 4-Aminobutanoate <=> L-Ornithine + 4-Guanidinobutanoate (R01989, EC 2.1.4.1). Catalysed by glycine amidinotransferase: DSCW_62380.
- L-Arginine <=> D-Arginine (R00567, EC 5.1.1.10). Catalysed by amino-acid racemase: DSCW_39830.
- D-Arginine <=> 5-Guanidino-2-oxopentanoate. D-Arginine + 2-Oxo acid <=> 5-Guanidino-2-oxopentanoate + D-Amino acid (R02924, EC 2.6.1.21). Catalysed by D-alanine transaminase: dat.
- Indole <=> L-Tryptophan. L-Serine + Indole <=> L-Tryptophan + H2O (R00674, EC 4.2.1.20). Catalysed by tryptophan synthase alpha chain: trpA; tryptophan synthase beta chain: trpB; tryptophan synthase beta chain: trpB-2.
- O-Phospho-L-serine <=> L-Cysteine. O-Phospho-L-serine + Hydrogen sulfide <=> L-Cysteine + Orthophosphate (R07274, EC 2.5.1.47). Catalysed by cysteine synthase: cysK.
- Tryptamine <=> Indole-3-acetaldehyde. Tryptamine + H2O + Oxygen <=> Indole-3-acetaldehyde + Ammonia + Hydrogen peroxide (R02173, EC 1.4.3.4). Catalysed by monoamine oxidase: DSCW_42690.
- dTTP <=> dTMP. dTTP + H2O <=> dTMP + Diphosphate (R11323, EC 3.6.1.9, 3.6.1.-). Catalysed by nucleoside triphosphate diphosphatase: DSCW_15440; nucleoside triphosphate pyrophosphatase: DSCW_07540.
- Thymidine <=> dTMP. dTMP + H2O <=> Thymidine + Orthophosphate (R01569, EC 3.1.3.5). Catalysed by 5'/3'-nucleotidase: DSCW_49590, surE.
- 3-Hydroxypimeloyl-CoA <=> 3-Oxopimeloyl-CoA. 3-Hydroxypimeloyl-CoA + NAD+ <=> 3-Oxopimeloyl-CoA + NADH + H+ (R05305, EC 1.1.1.35). Catalysed by 3-hydroxyacyl-CoA dehydrogenase: DSCW_19130, DSCW_45620.
- 3-Oxopimeloyl-CoA <=> Glutaryl-CoA. 3-Oxopimeloyl-CoA + CoA <=> Glutaryl-CoA + Acetyl-CoA (R05586, EC 2.3.1.16). Catalysed by acetyl-CoA acyltransferase: DSCW_45630.
- Biotin <=> Biotinyl-5'-AMP. ATP + Biotin <=> Diphosphate + Biotinyl-5'-AMP (R01074, EC 6.3.4.15). Catalysed by BirA family transcriptional regulator, biotin operon repressor / biotin---[acetyl-CoA-carboxylase] ligase: DSCW_00210.
- Biotinyl-5'-AMP <=> Holo-[carboxylase]. Biotinyl-5'-AMP + Apo-[carboxylase] <=> AMP + Holo-[carboxylase] (R05145, EC 6.3.4.15). Catalysed by BirA family transcriptional regulator, biotin operon repressor / biotin---[acetyl-CoA-carboxylase] ligase: DSCW_00210.
- S-Adenosyl-L-homocysteine <=> S-Inosyl-L-homocysteine. S-Adenosyl-L-homocysteine + H2O <=> S-Inosyl-L-homocysteine + Ammonia (R00193, EC 3.5.4.28). Catalysed by 5-methylthioadenosine/S-adenosylhomocysteine deaminase: DSCW_50150, DSCW_50160.
- Tyramine <=> 4-Hydroxyphenylacetaldehyde. Tyramine + H2O + Oxygen <=> 4-Hydroxyphenylacetaldehyde + Ammonia + Hydrogen peroxide (R02382, EC 1.4.3.4). Catalysed by monoamine oxidase: DSCW_42690.
- Sphinganine 1-phosphate <=> Ethanolamine phosphate. Sphinganine 1-phosphate <=> Ethanolamine phosphate + Hexadecanal (R02464, EC 4.1.2.27). Catalysed by sphinganine-1-phosphate aldolase: DSCW_39480.
- Galactosylceramide <=> Sulfatide. Sulfatide + H2O <=> Galactosylceramide + Sulfate (R04856, EC 3.1.6.1). Catalysed by arylsulfatase: aslA_2 (DSCW_55000).
- Reduced FMN <=> Dimethylbenzimidazole. Reduced FMN + Oxygen <=> Dimethylbenzimidazole + D-Erythrose 4-phosphate + H2O (R09083, EC 1.13.11.79). Catalysed by 5,6-dimethylbenzimidazole synthase: DSCW_09240.
- Reduced FMN <=> Prenylated FMNH2. Dimethylallyl phosphate + Reduced FMN <=> Prenylated FMNH2 + Orthophosphate (R11225, EC 2.5.1.129). Catalysed by flavin prenyltransferase: ubiX.
- Molybdoenzyme molybdenum cofactor <=> Guanylyl molybdenum cofactor. Molybdoenzyme molybdenum cofactor + GTP <=> Guanylyl molybdenum cofactor + Diphosphate (R11581, EC 2.7.7.77). Catalysed by molybdenum cofactor guanylyltransferase: mobA (DSCW_41510).
- Dopamine <=> 3,4-Dihydroxyphenylacetaldehyde. Dopamine + H2O + Oxygen <=> 3,4-Dihydroxyphenylacetaldehyde + Ammonia + Hydrogen peroxide (R04300, EC 1.4.3.4). Catalysed by monoamine oxidase: DSCW_42690.
- 3-Methoxytyramine <=> 3-Methoxy-4-hydroxyphenylacetaldehyde. 3-Methoxytyramine + H2O + Oxygen <=> 3-Methoxy-4-hydroxyphenylacetaldehyde + Hydrogen peroxide + Ammonia (R04890, EC 1.4.3.4). Catalysed by monoamine oxidase: DSCW_42690.
- 5-Oxoproline <=> L-Glutamate. ATP + 5-Oxoproline + 2 H2O <=> ADP + Orthophosphate + L-Glutamate (R00251, EC 3.5.2.9). Catalysed by 5-oxoprolinase (ATP-hydrolysing): oplaH (DSCW_40810).
- Propanoate <=> Propanoyl-CoA. ATP + Propanoate + CoA <=> ADP + Orthophosphate + Propanoyl-CoA (R00920, EC 6.2.1.13). Catalysed by acetate---CoA ligase (ADP-forming) subunit alpha: DSCW_37960, DSCW_51280; acetate---CoA ligase (ADP-forming) subunit beta: DSCW_51240; acetate---CoA ligase (ADP-forming): DSCW_14450, DSCW_36070, DSCW_39450, DSCW_54720, DSCW_58690.
- Propanoate <=> Propanoyl-CoA. ATP + Propanoate + CoA <=> AMP + Diphosphate + Propanoyl-CoA (R00925, EC 6.2.1.1, 6.2.1.17). Catalysed by acetyl-CoA synthetase: acsA_1, acs, DSCW_17450, DSCW_20350, acsA_2, acsA_3, DSCW_52520; propionyl-CoA synthetase: DSCW_34410, DSCW_37120.
- Propanoate <=> Propanoyl-CoA. Acetyl-CoA + Propanoate <=> Acetate + Propanoyl-CoA (R00928, EC 2.8.3.1). Catalysed by propionate CoA-transferase: DSCW_45100.
- Propanoate <=> Propanoyl phosphate. ATP + Propanoate <=> ADP + Propanoyl phosphate (R01353, EC 2.7.2.1). Catalysed by acetate kinase: ackA.
- D-Tagatose 6-phosphate <=> D-Tagatose 1,6-bisphosphate. D-Tagatose 6-phosphate + ATP <=> D-Tagatose 1,6-bisphosphate + ADP (R03236, EC 2.7.1.11). Catalysed by 6-phosphofructokinase 1: pfkA; ATP-dependent phosphofructokinase / diphosphate-dependent phosphofructokinase: pfk-2.
- D-Tagatose 6-phosphate <=> D-Tagatose 1,6-bisphosphate. CTP + D-Tagatose 6-phosphate <=> CDP + D-Tagatose 1,6-bisphosphate (R03237, EC 2.7.1.11). Catalysed by 6-phosphofructokinase 1: pfkA.
- D-Tagatose 6-phosphate <=> D-Tagatose 1,6-bisphosphate. UTP + D-Tagatose 6-phosphate <=> UDP + D-Tagatose 1,6-bisphosphate (R03238, EC 2.7.1.11). Catalysed by 6-phosphofructokinase 1: pfkA.
- D-Tagatose 6-phosphate <=> D-Tagatose 1,6-bisphosphate. ITP + D-Tagatose 6-phosphate <=> IDP + D-Tagatose 1,6-bisphosphate (R03239, EC 2.7.1.11). Catalysed by 6-phosphofructokinase 1: pfkA.
- myo-Inositol 4-phosphate <=> myo-Inositol. myo-Inositol 4-phosphate + H2O <=> myo-Inositol + Orthophosphate (R01186, EC 3.1.3.25). Catalysed by myo-inositol-1(or 4)-monophosphatase: hisN, DSCW_02970.
- N-Carbamoylputrescine <=> Putrescine. N-Carbamoylputrescine + H2O <=> Putrescine + CO2 + Ammonia (R01152, EC 3.5.1.53). Catalysed by N-carbamoylputrescine amidase: DSCW_63700.
- N1-(3-Aminopropyl)agmatine <=> Spermidine. N1-(3-Aminopropyl)agmatine + H2O <=> Spermidine + Urea (R10347, EC 3.5.3.24). Catalysed by N1-aminopropylagmatine ureohydrolase: DSCW_22140.
- L-Noradrenaline <=> 3,4-Dihydroxymandelaldehyde. L-Noradrenaline + H2O + Oxygen <=> 3,4-Dihydroxymandelaldehyde + Ammonia + Hydrogen peroxide (R02532, EC 1.4.3.4). Catalysed by monoamine oxidase: DSCW_42690.
- 3,4-Dihydroxymandelaldehyde <=> L-Adrenaline. L-Adrenaline + H2O + Oxygen <=> 3,4-Dihydroxymandelaldehyde + Methylamine + Hydrogen peroxide (R02919, EC 1.4.3.4). Catalysed by monoamine oxidase: DSCW_42690.
- L-Metanephrine <=> 3-Methoxy-4-hydroxyphenylglycolaldehyde. L-Metanephrine + H2O + Oxygen <=> 3-Methoxy-4-hydroxyphenylglycolaldehyde + Hydrogen peroxide + Methylamine (R04894, EC 1.4.3.4). Catalysed by monoamine oxidase: DSCW_42690.
- 3,4-Dihydroxymandelaldehyde <=> 3,4-Dihydroxyphenylethyleneglycol. 3,4-Dihydroxyphenylethyleneglycol + NAD+ <=> 3,4-Dihydroxymandelaldehyde + NADH + H+ (R04880, EC 1.1.1.1). Catalysed by alcohol dehydrogenase, propanol-preferring: DSCW_49980.
- L-Normetanephrine <=> 3-Methoxy-4-hydroxyphenylglycolaldehyde. L-Normetanephrine + H2O + Oxygen <=> 3-Methoxy-4-hydroxyphenylglycolaldehyde + Ammonia + Hydrogen peroxide (R04893, EC 1.4.3.4). Catalysed by monoamine oxidase: DSCW_42690.
- Creatinine <=> Creatine. Creatinine + H2O <=> Creatine (R01884, EC 3.5.2.10). Catalysed by creatinine amidohydrolase: DSCW_10340.
- Creatinine <=> N-Methylhydantoin. Creatinine + H2O <=> N-Methylhydantoin + Ammonia (R02922, EC 3.5.4.21). Catalysed by cytosine/creatinine deaminase: codA1.
- L-Glutamate 5-semialdehyde <=> L-Glutamate. L-Glutamate 5-semialdehyde + NAD+ + H2O <=> L-Glutamate + NADH + H+ (R00245, EC 1.2.1.88). Catalysed by 1-pyrroline-5-carboxylate dehydrogenase: pruA; RHH-type transcriptional regulator, proline utilization regulon repressor / proline dehydrogenase / delta 1-pyrroline-5-carboxylate dehydrogenase: putA_2.
- 3'-Phosphoadenylyl sulfate <=> Adenylyl sulfate. 3'-Phosphoadenylyl sulfate + H2O <=> Adenylyl sulfate + Orthophosphate (R00508, EC 3.1.3.7). Catalysed by 3'(2'), 5'-bisphosphate nucleotidase: DSCW_29390; bifunctional oligoribonuclease and PAP phosphatase NrnA: DSCW_38760.
- sn-Glycerol 3-phosphate <=> Glycerone phosphate. sn-Glycerol 3-phosphate + NAD+ <=> Glycerone phosphate + NADH + H+ (R00842, EC 1.1.1.94). Catalysed by glycerol-3-phosphate dehydrogenase (NAD(P)+): gpsA (DSCW_19430).
- sn-Glycerol 3-phosphate <=> Glycerone phosphate. sn-Glycerol 3-phosphate + NADP+ <=> Glycerone phosphate + NADPH + H+ (R00844, EC 1.1.1.94). Catalysed by glycerol-3-phosphate dehydrogenase (NAD(P)+): gpsA.
